KBase model GCF_000284035.1: Riboflavin metabolism
Organism: Nocardia cyriacigeorgica GUH-2
9 reactions and 7 genes.
The model file names no subsystems; reactions are grouped by the subsystem or pathway that their identifiers have in BiGG, VMH, KEGG or MetaCyc, so a group may be only a fragment of its pathway.

- D-Ribulose5-phosphate → Formate + H+ + 3-4-dihydroxy-2-butanone4-phosphate in the cytosol. D-ribulose 5-phosphate formate-lyase (L-3,4-dihydroxybutan-2-one 4-phosphate-forming) (EC 4.1.99.12), encoded by NOCYR_RS13925 and NOCYR_RS17365.
- 4--1-D-Ribitylamino-5-aminouracil + 3-4-dihydroxy-2-butanone4-phosphate ⇌ 2 H2O + Phosphate + H+ + 6-7-Dimethyl-8--1-D-ribityllumazine in the cytosol. 5-amino-6-(D-ribitylamino)uracil butanedionetransferase (EC 2.5.1.78), encoded by NOCYR_RS17360.
- H+ + 2 6-7-Dimethyl-8--1-D-ribityllumazine → Riboflavin + 4--1-D-Ribitylamino-5-aminouracil in the cytosol. 6,7-Dimethyl-8-(1-D-ribityl)lumazine:6,7-dimethyl-8-(1-D-ribityl)lumazine 2,3-butanediyltransferase (EC 2.5.1.9), encoded by NOCYR_RS17370.
- ATP + Riboflavin ⇌ ADP + FMN + H+ in the cytosol. ATP:riboflavin 5'-phosphotransferase (EC 2.7.1.26), encoded by NOCYR_RS18765.
- ATP + FMN → PPi + FAD in the cytosol. ATP:FMN adenylyltransferase (EC 2.7.7.2), encoded by NOCYR_RS18765.
- 3 H2O + GTP → PPi + Formate + 3 H+ + 2,5-Diamino-6-(5'-phosphoribosylamino)-4-pyrimidineone in the cytosol. GTP 7,8-8,9-dihydrolase (diphosphate-forming) (EC 3.5.4.25), encoded by NOCYR_RS13925 and NOCYR_RS17365.
- H2O + H+ + 2,5-Diamino-6-(5'-phosphoribosylamino)-4-pyrimidineone → NH3 + 5-Amino-6--5-phosphoribosylaminouracil in the cytosol. 2,5-Diamino-6-hydroxy-4-(5-phosphoribosylamino)-pyrimidine 2-aminohydrolase (EC 3.5.4.26), encoded by NOCYR_RS00110 or NOCYR_RS00115.
- NADP + 5-Amino-6--5-phosphoribitylaminouracil ⇌ NADPH + H+ + 5-Amino-6--5-phosphoribosylaminouracil in the cytosol. 5-amino-6-(5-phosphoribitylamino)uracil:NADP+ 1'-oxidoreductase (EC 1.1.1.193), encoded by NOCYR_RS00110.
- H2O + 5-Amino-6--5-phosphoribitylaminouracil → Phosphate + 4--1-D-Ribitylamino-5-aminouracil in the cytosol. pyrimidine phosphatase (EC 3.1.3.-, 3.1.3.104), no gene assigned.